Model Exported from COBRA Toolbox (h-escoffier/MetabolicMediaLibrary): Transport, extracellular (part 5 of 20)
Organism: Homo sapiens
2851 reactions and 317 genes.

- Sodium [extracellular] + L-Cysteine [cytoplasm] + L-Isoleucine [extracellular] -> Sodium [cytoplasm] + L-Cysteine [extracellular] + L-Isoleucine [cytoplasm]. Y+Lat2 Utilized Transport, encoded by SLC7A6. PMID 14770309, 14770310.
- Sodium [extracellular] + L-Cysteine [extracellular] + L-Isoleucine [cytoplasm] -> Sodium [cytoplasm] + L-Cysteine [cytoplasm] + L-Isoleucine [extracellular]. Y+Lat2 Utilized Transport, encoded by SLC7A6. PMID 14770309, 14770310.
- L-Cysteine [cytoplasm] + L-Lysine [extracellular] -> L-Cysteine [extracellular] + L-Lysine [cytoplasm]. Amino Acid-Polyamine-Organocation (Apc) Tcdb:2.A.3.8.15, encoded by SLC7A9. PMID 14770309, 14770310.
- Sodium [extracellular] + L-Cysteine [extracellular] + L-Lysine [cytoplasm] -> Sodium [cytoplasm] + L-Cysteine [cytoplasm] + L-Lysine [extracellular]. Y+Lat2 Utilized Transport, encoded by SLC7A6. PMID 14770309, 14770310.
- L-Cysteine [cytoplasm] + Ornithine [extracellular] -> Ornithine [cytoplasm] + L-Cysteine [extracellular]. Amino Acid-Polyamine-Organocation (Apc) Tcdb:2.A.3.8.15, encoded by SLC7A9. PMID 14770309, 14770310.
- Sodium [extracellular] + Ornithine [cytoplasm] + L-Cysteine [extracellular] -> Sodium [cytoplasm] + L-Cysteine [cytoplasm] + Ornithine [extracellular]. Y+Lat2 Utilized Transport, encoded by SLC7A6. PMID 14770309, 14770310.
- L-Cysteine [cytoplasm] + L-Histidine [extracellular] -> L-Cysteine [extracellular] + L-Histidine [cytoplasm]. Amino Acid-Polyamine-Organocation (Apc) Tcdb:2.A.3.8.15, encoded by SLC7A9. PMID 14770309, 14770310.
- Sodium [extracellular] + L-Cysteine [extracellular] + L-Histidine [cytoplasm] -> Sodium [cytoplasm] + L-Cysteine [cytoplasm] + L-Histidine [extracellular]. Y+Lat2 Utilized Transport, encoded by SLC7A6. PMID 14770309, 14770310.
- Proton [cytoplasm] + Sodium [extracellular] + L-Cysteine [extracellular] <-> Proton [extracellular] + Sodium [cytoplasm] + L-Cysteine [cytoplasm]. Transport of L-Cysteine with Symport of Sodium And Antiport of Proton by Snat5 Transporter, encoded by SLC38A5. PMID 12845534, 18195088.
- Sodium [extracellular] + L-Histidine [extracellular] -> Sodium [cytoplasm] + L-Histidine [cytoplasm]. L-Histidine Transport in via Sodium Symport, encoded by SLC6A14 or SLC38A2. PMID 10747860, 10930503.
- Proton [cytoplasm] + 2 Sodium [extracellular] + L-Histidine [extracellular] <-> Proton [extracellular] + 2 Sodium [cytoplasm] + L-Histidine [cytoplasm]. Histidine Transport (Na, H Coupled), encoded by SLC38A3. PMID 10823827, 12845534. SAB based om PMID 10823827
- L-Lysine [extracellular] + L-Histidine [cytoplasm] <-> L-Lysine [cytoplasm] + L-Histidine [extracellular]. Y+Lat2 Utilized Transport, encoded by SLC7A6. PMID 14770309, 14770310.
- L-Histidine [extracellular] -> L-Histidine [cytoplasm]. L-Histidine Transport via Diffusion (Extracellular to Cytosol), encoded by SLC38A4. PMID 11342143, 11414754.
- L-Histidine [cytoplasm] + Ornithine [extracellular] <-> Ornithine [cytoplasm] + L-Histidine [extracellular]. Y+Lat2 Utilized Transport, encoded by SLC7A6. PMID 14770309, 14770310.
- Glycine [cytoplasm] + L-Histidine [extracellular] -> Glycine [extracellular] + L-Histidine [cytoplasm]. Amino Acid-Polyamine-Organocation (Apc) Tcdb:2.A.3.8.15, encoded by SLC7A9. PMID 14770309, 14770310.
- Sodium [extracellular] + Glycine [extracellular] -> Sodium [cytoplasm] + Glycine [cytoplasm]. Transport of Glycine  via Sodium Symport, encoded by SLC38A1 or SLC6A14 or SLC38A2 or SLC38A4 or (SLC6A19 and CLTRN) or (SLC6A19 and ACE2). PMID 10747860, 10891391, 10930503, 11325958, 11342143, 11414754. SAB irreversible
- Water [cytoplasm] + Adenosine Triphosphate [cytoplasm] + Glycine [cytoplasm] -> Proton [cytoplasm] + Adenosine Diphosphate [cytoplasm] + Orthophosphate [cytoplasm] + Glycine [extracellular]. Secretion of Glycine  via Secretory Vesicle (ATP Driven), encoded by SLC32A1. PMID 12750892, 15383652.
- Glycine [cytoplasm] + D-Serine [extracellular] <-> Glycine [extracellular] + D-Serine [cytoplasm]. D-Serine/Glycine Reversible Antiport, encoded by SLC7A10 and SLC3A2. PMID 10734121, 10863037, 14770310.
- Glycine [cytoplasm] + L-Serine [extracellular] <-> Glycine [extracellular] + L-Serine [cytoplasm]. L-Serine/Glycine Reversible Antiport, encoded by SLC7A10 and SLC3A2. PMID 10734121, 10863037, 14770310.
- Glycine [cytoplasm] + L-Threonine [extracellular] <-> Glycine [extracellular] + L-Threonine [cytoplasm]. L-Threonine/Glycine Reversible Antiport, encoded by SLC7A10 and SLC3A2. PMID 10734121, 10863037, 14770310.
- L-Glutamine [cytoplasm] + Glycine [extracellular] <-> L-Glutamine [extracellular] + Glycine [cytoplasm]. Amino Acid-Polyamine-Organocation (Apc) Tcdb:2.A.3.8.1, encoded by SLC7A5. PMID 14770309, 14770310.
- Sodium [extracellular] + L-Glutamine [extracellular] + L-Serine [cytoplasm] -> Sodium [cytoplasm] + L-Glutamine [cytoplasm] + L-Serine [extracellular]. L-Serine/L-Glutamine Na-Dependent Exchange (Gln-L In), encoded by SLC1A5. PMID 14530974. SAB see Kanai and Hediger 2004 (2003), PMID 14530974
- Proton [cytoplasm] + 2 Sodium [extracellular] + L-Glutamine [extracellular] <-> Proton [extracellular] + 2 Sodium [cytoplasm] + L-Glutamine [cytoplasm]. Glutamine Transport (Na, H Coupled), encoded by SLC38A5 or SLC38A3. PMID 10823827, 12845534. SAB based om PMID 10823827
- L-Glutamine [cytoplasm] + D-Serine [extracellular] <-> L-Glutamine [extracellular] + D-Serine [cytoplasm]. D-Serine/Glutamine Reversible Antiport, encoded by SLC7A10 and SLC3A2. PMID 10734121, 10863037, 14770310.
- Sodium [extracellular] + L-Glutamine [extracellular] + L-Threonine [cytoplasm] -> Sodium [cytoplasm] + L-Glutamine [cytoplasm] + L-Threonine [extracellular]. L-Threonine/L-Glutamine Na-Dependent Exchange (Gln-L In), encoded by SLC1A5. PMID 14530974. SAB see Kanai and Hediger 2004 (2003), PMID 14530974
- L-Glutamine [cytoplasm] + L-Serine [extracellular] <-> L-Glutamine [extracellular] + L-Serine [cytoplasm]. L-Serine/Glutamine Reversible Antiport, encoded by SLC7A10 and SLC3A2. PMID 10734121, 10863037, 14770310.
- L-Glutamine [cytoplasm] + L-Threonine [extracellular] <-> L-Glutamine [extracellular] + L-Threonine [cytoplasm]. L-Threonine/Glycine Reversible Antiport, encoded by SLC7A10 and SLC3A2. PMID 10734121, 10863037, 14770310.
- L-Glutamine [extracellular] + L-Methionine [cytoplasm] <-> L-Glutamine [cytoplasm] + L-Methionine [extracellular]. Amino Acid-Polyamine-Organocation (Apc) Tcdb:2.A.3.8.1, encoded by SLC7A5. PMID 14770309, 14770310.
- Sodium [extracellular] + L-Glutamine [cytoplasm] + L-Serine [extracellular] -> Sodium [cytoplasm] + L-Glutamine [extracellular] + L-Serine [cytoplasm]. L-Serine/L-Glutamine Na-Dependent Exchange (Ser-L In), encoded by SLC1A5. PMID 14530974. SAB see Kanai and Hediger 2004 (2003), PMID 14530974
- L-Glutamine [extracellular] + L-Tryptophan [cytoplasm] <-> L-Glutamine [cytoplasm] + L-Tryptophan [extracellular]. Amino Acid-Polyamine-Organocation (Apc) Tcdb:2.A.3.8.1, encoded by SLC7A5. PMID 14770309, 14770310.
- Sodium [extracellular] + L-Glutamine [cytoplasm] + L-Threonine [extracellular] -> Sodium [cytoplasm] + L-Glutamine [extracellular] + L-Threonine [cytoplasm]. L-Threonine/L-Glutamine Na-Dependent Exchange (Thr-L In), encoded by SLC1A5. PMID 14530974. SAB see Kanai and Hediger 2004 (2003), PMID 14530974
- L-Glutamine [extracellular] + L-Phenylalanine [cytoplasm] <-> L-Glutamine [cytoplasm] + L-Phenylalanine [extracellular]. Amino Acid-Polyamine-Organocation (Apc) Tcdb:2.A.3.8.1, encoded by SLC7A5. PMID 14770309, 14770310.
- L-Glutamine [extracellular] + L-Tyrosine [cytoplasm] <-> L-Glutamine [cytoplasm] + L-Tyrosine [extracellular]. Amino Acid-Polyamine-Organocation (Apc) Tcdb:2.A.3.8.1, encoded by SLC7A5. PMID 14770309, 14770310.
- L-Glutamine [extracellular] + L-Leucine [cytoplasm] <-> L-Glutamine [cytoplasm] + L-Leucine [extracellular]. Amino Acid-Polyamine-Organocation (Apc) Tcdb:2.A.3.8.1, encoded by SLC7A5. PMID 14770309, 14770310.
- L-Glutamine [extracellular] + L-Proline [cytoplasm] <-> L-Glutamine [cytoplasm] + L-Proline [extracellular]. Amino Acid-Polyamine-Organocation (Apc) Tcdb:2.A.3.8.1, encoded by SLC7A5. PMID 14770309, 14770310.
- L-Glutamine [extracellular] + L-Valine [cytoplasm] <-> L-Glutamine [cytoplasm] + L-Valine [extracellular]. Amino Acid-Polyamine-Organocation (Apc) Tcdb:2.A.3.8.1, encoded by SLC7A5. PMID 14770309, 14770310.
- L-Glutamine [extracellular] + L-Homoserine [cytoplasm] <-> L-Glutamine [cytoplasm] + L-Homoserine [extracellular]. Amino Acid-Polyamine-Organocation (Apc) Tcdb:2.A.3.8.1, encoded by SLC7A5. PMID 14770309, 14770310.
- L-Glutamine [extracellular] + L-Isoleucine [cytoplasm] <-> L-Glutamine [cytoplasm] + L-Isoleucine [extracellular]. Amino Acid-Polyamine-Organocation (Apc) Tcdb:2.A.3.8.1, encoded by SLC7A5. PMID 14770309, 14770310.
- Sodium [extracellular] + L-Glutamine [cytoplasm] + Glycine [extracellular] -> Sodium [cytoplasm] + L-Glutamine [extracellular] + Glycine [cytoplasm]. Y+Lat2 Utilized Transport, encoded by SLC7A6. PMID 14770309, 14770310.
- Sodium [extracellular] + L-Glutamine [extracellular] + Glycine [cytoplasm] -> Sodium [cytoplasm] + L-Glutamine [cytoplasm] + Glycine [extracellular]. Y+Lat2 Utilized Transport, encoded by SLC7A6. PMID 14770309, 14770310.
- Sodium [extracellular] + L-Glutamine [cytoplasm] + L-Methionine [extracellular] -> Sodium [cytoplasm] + L-Glutamine [extracellular] + L-Methionine [cytoplasm]. Y+Lat2 Utilized Transport, encoded by SLC7A6. PMID 14770309, 14770310.
- Sodium [extracellular] + L-Glutamine [extracellular] + L-Methionine [cytoplasm] -> Sodium [cytoplasm] + L-Glutamine [cytoplasm] + L-Methionine [extracellular]. Y+Lat2 Utilized Transport, encoded by SLC7A6. PMID 14770309, 14770310.
- Sodium [extracellular] + L-Glutamine [cytoplasm] + L-Tryptophan [extracellular] -> Sodium [cytoplasm] + L-Glutamine [extracellular] + L-Tryptophan [cytoplasm]. Y+Lat2 Utilized Transport, encoded by SLC7A6. PMID 14770309, 14770310.
- Sodium [extracellular] + L-Glutamine [extracellular] + L-Tryptophan [cytoplasm] -> Sodium [cytoplasm] + L-Glutamine [cytoplasm] + L-Tryptophan [extracellular]. Y+Lat2 Utilized Transport, encoded by SLC7A6. PMID 14770309, 14770310.
- Sodium [extracellular] + L-Glutamine [cytoplasm] + L-Phenylalanine [extracellular] -> Sodium [cytoplasm] + L-Glutamine [extracellular] + L-Phenylalanine [cytoplasm]. Y+Lat2 Utilized Transport, encoded by SLC7A6. PMID 14770309, 14770310.
- Sodium [extracellular] + L-Glutamine [extracellular] + L-Phenylalanine [cytoplasm] -> Sodium [cytoplasm] + L-Glutamine [cytoplasm] + L-Phenylalanine [extracellular]. Y+Lat2 Utilized Transport, encoded by SLC7A6. PMID 14770309, 14770310.
- Sodium [extracellular] + L-Glutamine [cytoplasm] + L-Tyrosine [extracellular] -> Sodium [cytoplasm] + L-Glutamine [extracellular] + L-Tyrosine [cytoplasm]. Y+Lat2 Utilized Transport, encoded by SLC7A6. PMID 14770309, 14770310.
- Sodium [extracellular] + L-Glutamine [extracellular] + L-Tyrosine [cytoplasm] -> Sodium [cytoplasm] + L-Glutamine [cytoplasm] + L-Tyrosine [extracellular]. Y+Lat2 Utilized Transport, encoded by SLC7A6. PMID 14770309, 14770310.
- Sodium [extracellular] + L-Glutamine [cytoplasm] + L-Leucine [extracellular] -> Sodium [cytoplasm] + L-Glutamine [extracellular] + L-Leucine [cytoplasm]. Y+Lat2 Utilized Transport, encoded by SLC7A6. PMID 14770309, 14770310.
- Sodium [extracellular] + L-Glutamine [extracellular] + L-Leucine [cytoplasm] -> Sodium [cytoplasm] + L-Glutamine [cytoplasm] + L-Leucine [extracellular]. Y+Lat2 Utilized Transport, encoded by SLC7A6. PMID 14770309, 14770310.
- Sodium [extracellular] + L-Glutamine [cytoplasm] + L-Proline [extracellular] -> Sodium [cytoplasm] + L-Glutamine [extracellular] + L-Proline [cytoplasm]. Y+Lat2 Utilized Transport, encoded by SLC7A6. PMID 14770309, 14770310.
- Sodium [extracellular] + L-Glutamine [extracellular] + L-Proline [cytoplasm] -> Sodium [cytoplasm] + L-Glutamine [cytoplasm] + L-Proline [extracellular]. Y+Lat2 Utilized Transport, encoded by SLC7A6. PMID 14770309, 14770310.
- Sodium [extracellular] + L-Glutamine [cytoplasm] + L-Valine [extracellular] -> Sodium [cytoplasm] + L-Glutamine [extracellular] + L-Valine [cytoplasm]. Y+Lat2 Utilized Transport, encoded by SLC7A6. PMID 14770309, 14770310.
- Sodium [extracellular] + L-Glutamine [extracellular] + L-Valine [cytoplasm] -> Sodium [cytoplasm] + L-Glutamine [cytoplasm] + L-Valine [extracellular]. Y+Lat2 Utilized Transport, encoded by SLC7A6. PMID 14770309, 14770310.
- Sodium [extracellular] + L-Glutamine [cytoplasm] + L-Homoserine [extracellular] -> Sodium [cytoplasm] + L-Glutamine [extracellular] + L-Homoserine [cytoplasm]. Y+Lat2 Utilized Transport, encoded by SLC7A6. PMID 14770309, 14770310.
- Sodium [extracellular] + L-Glutamine [extracellular] + L-Homoserine [cytoplasm] -> Sodium [cytoplasm] + L-Glutamine [cytoplasm] + L-Homoserine [extracellular]. Y+Lat2 Utilized Transport, encoded by SLC7A6. PMID 14770309, 14770310.
- Sodium [extracellular] + L-Glutamine [cytoplasm] + L-Isoleucine [extracellular] -> Sodium [cytoplasm] + L-Glutamine [extracellular] + L-Isoleucine [cytoplasm]. Y+Lat2 Utilized Transport, encoded by SLC7A6. PMID 14770309, 14770310.
- Sodium [extracellular] + L-Glutamine [extracellular] + L-Isoleucine [cytoplasm] -> Sodium [cytoplasm] + L-Glutamine [cytoplasm] + L-Isoleucine [extracellular]. Y+Lat2 Utilized Transport, encoded by SLC7A6. PMID 14770309, 14770310.
- L-Glutamine [cytoplasm] + L-Lysine [extracellular] -> L-Glutamine [extracellular] + L-Lysine [cytoplasm]. Amino Acid-Polyamine-Organocation (Apc) Tcdb:2.A.3.8.15, encoded by SLC7A9. PMID 14770309, 14770310.
- Sodium [extracellular] + L-Glutamine [extracellular] + L-Lysine [cytoplasm] -> Sodium [cytoplasm] + L-Glutamine [cytoplasm] + L-Lysine [extracellular]. Y+Lat2 Utilized Transport, encoded by SLC7A6. PMID 14770309, 14770310.
- L-Glutamine [cytoplasm] + Ornithine [extracellular] -> Ornithine [cytoplasm] + L-Glutamine [extracellular]. Amino Acid-Polyamine-Organocation (Apc) Tcdb:2.A.3.8.15, encoded by SLC7A9. PMID 14770309, 14770310.
- Sodium [extracellular] + Ornithine [cytoplasm] + L-Glutamine [extracellular] -> Sodium [cytoplasm] + L-Glutamine [cytoplasm] + Ornithine [extracellular]. Y+Lat2 Utilized Transport, encoded by SLC7A6. PMID 14770309, 14770310.
- L-Glutamine [cytoplasm] + L-Histidine [extracellular] -> L-Glutamine [extracellular] + L-Histidine [cytoplasm]. Amino Acid-Polyamine-Organocation (Apc) Tcdb:2.A.3.8.15, encoded by SLC7A9. PMID 14770309, 14770310.
- Sodium [extracellular] + L-Glutamine [extracellular] + L-Histidine [cytoplasm] -> Sodium [cytoplasm] + L-Glutamine [cytoplasm] + L-Histidine [extracellular]. Y+Lat2 Utilized Transport, encoded by SLC7A6. PMID 14770309, 14770310.
- L-Glutamine [extracellular] <-> L-Glutamine [cytoplasm]. Major Facilitator (Mfs) Tcdb:2.A.1.44.1, encoded by SLC43A1. PMID 10049700, 10574970, 11389679, 11557028, 11564694, 12824232, 12930836, 14574404, 16288981, 911815.
- L-Serine [cytoplasm] + L-Histidine [extracellular] -> L-Serine [extracellular] + L-Histidine [cytoplasm]. Amino Acid-Polyamine-Organocation (Apc) Tcdb:2.A.3.8.15, encoded by SLC7A9. PMID 14770309, 14770310.
- Sodium [extracellular] + Glycine [extracellular] + L-Histidine [cytoplasm] -> Sodium [cytoplasm] + Glycine [cytoplasm] + L-Histidine [extracellular]. Y+Lat2 Utilized Transport, encoded by SLC7A6. PMID 14770309, 14770310.
- Glycine [extracellular] + L-Methionine [cytoplasm] <-> Glycine [cytoplasm] + L-Methionine [extracellular]. Amino Acid-Polyamine-Organocation (Apc) Tcdb:2.A.3.8.1, encoded by SLC7A5. PMID 14770309, 14770310.
- Glycine [extracellular] + L-Tryptophan [cytoplasm] <-> Glycine [cytoplasm] + L-Tryptophan [extracellular]. Amino Acid-Polyamine-Organocation (Apc) Tcdb:2.A.3.8.1, encoded by SLC7A5. PMID 14770309, 14770310.
- Glycine [extracellular] + L-Tyrosine [cytoplasm] <-> Glycine [cytoplasm] + L-Tyrosine [extracellular]. Amino Acid-Polyamine-Organocation (Apc) Tcdb:2.A.3.8.1, encoded by SLC7A5. PMID 14770309, 14770310.
- Glycine [extracellular] + L-Leucine [cytoplasm] <-> Glycine [cytoplasm] + L-Leucine [extracellular]. Amino Acid-Polyamine-Organocation (Apc) Tcdb:2.A.3.8.1, encoded by SLC7A5. PMID 14770309, 14770310.
- Glycine [extracellular] + L-Proline [cytoplasm] <-> Glycine [cytoplasm] + L-Proline [extracellular]. Amino Acid-Polyamine-Organocation (Apc) Tcdb:2.A.3.8.1, encoded by SLC7A5. PMID 14770309, 14770310.
- Glycine [extracellular] + L-Valine [cytoplasm] <-> Glycine [cytoplasm] + L-Valine [extracellular]. Amino Acid-Polyamine-Organocation (Apc) Tcdb:2.A.3.8.1, encoded by SLC7A5. PMID 14770309, 14770310.
- Glycine [extracellular] + L-Homoserine [cytoplasm] <-> Glycine [cytoplasm] + L-Homoserine [extracellular]. Amino Acid-Polyamine-Organocation (Apc) Tcdb:2.A.3.8.1, encoded by SLC7A5. PMID 14770309, 14770310.
- Sodium [extracellular] + Glycine [cytoplasm] + L-Serine [extracellular] -> Sodium [cytoplasm] + Glycine [extracellular] + L-Serine [cytoplasm]. Y+Lat2 Utilized Transport, encoded by SLC7A6. PMID 14770309, 14770310.
- Sodium [extracellular] + Glycine [extracellular] + L-Serine [cytoplasm] -> Sodium [cytoplasm] + Glycine [cytoplasm] + L-Serine [extracellular]. Y+Lat2 Utilized Transport, encoded by SLC7A6. PMID 14770309, 14770310.
- Sodium [extracellular] + Glycine [cytoplasm] + L-Methionine [extracellular] -> Sodium [cytoplasm] + Glycine [extracellular] + L-Methionine [cytoplasm]. Y+Lat2 Utilized Transport, encoded by SLC7A6. PMID 14770309, 14770310.
- Sodium [extracellular] + Glycine [extracellular] + L-Methionine [cytoplasm] -> Sodium [cytoplasm] + Glycine [cytoplasm] + L-Methionine [extracellular]. Y+Lat2 Utilized Transport, encoded by SLC7A6. PMID 14770309, 14770310.
- Sodium [extracellular] + Glycine [cytoplasm] + L-Tryptophan [extracellular] -> Sodium [cytoplasm] + Glycine [extracellular] + L-Tryptophan [cytoplasm]. Y+Lat2 Utilized Transport, encoded by SLC7A6. PMID 14770309, 14770310.
- Sodium [extracellular] + Glycine [extracellular] + L-Tryptophan [cytoplasm] -> Sodium [cytoplasm] + Glycine [cytoplasm] + L-Tryptophan [extracellular]. Y+Lat2 Utilized Transport, encoded by SLC7A6. PMID 14770309, 14770310.
- Sodium [extracellular] + Glycine [cytoplasm] + L-Phenylalanine [extracellular] -> Sodium [cytoplasm] + Glycine [extracellular] + L-Phenylalanine [cytoplasm]. Y+Lat2 Utilized Transport, encoded by SLC7A6. PMID 14770309, 14770310.
- Sodium [extracellular] + Glycine [extracellular] + L-Phenylalanine [cytoplasm] -> Sodium [cytoplasm] + Glycine [cytoplasm] + L-Phenylalanine [extracellular]. Y+Lat2 Utilized Transport, encoded by SLC7A6. PMID 14770309, 14770310.
- Sodium [extracellular] + Glycine [cytoplasm] + L-Tyrosine [extracellular] -> Sodium [cytoplasm] + Glycine [extracellular] + L-Tyrosine [cytoplasm]. Y+Lat2 Utilized Transport, encoded by SLC7A6. PMID 14770309, 14770310.
- Sodium [extracellular] + Glycine [extracellular] + L-Tyrosine [cytoplasm] -> Sodium [cytoplasm] + Glycine [cytoplasm] + L-Tyrosine [extracellular]. Y+Lat2 Utilized Transport, encoded by SLC7A6. PMID 14770309, 14770310.
- Sodium [extracellular] + Glycine [cytoplasm] + L-Leucine [extracellular] -> Sodium [cytoplasm] + Glycine [extracellular] + L-Leucine [cytoplasm]. Y+Lat2 Utilized Transport, encoded by SLC7A6. PMID 14770309, 14770310.
- Sodium [extracellular] + Glycine [extracellular] + L-Leucine [cytoplasm] -> Sodium [cytoplasm] + Glycine [cytoplasm] + L-Leucine [extracellular]. Y+Lat2 Utilized Transport, encoded by SLC7A6. PMID 14770309, 14770310.
- Sodium [extracellular] + Glycine [cytoplasm] + L-Proline [extracellular] -> Sodium [cytoplasm] + Glycine [extracellular] + L-Proline [cytoplasm]. Y+Lat2 Utilized Transport, encoded by SLC7A6. PMID 14770309, 14770310.
- Sodium [extracellular] + Glycine [extracellular] + L-Proline [cytoplasm] -> Sodium [cytoplasm] + Glycine [cytoplasm] + L-Proline [extracellular]. Y+Lat2 Utilized Transport, encoded by SLC7A6. PMID 14770309, 14770310.
- Sodium [extracellular] + Glycine [cytoplasm] + L-Valine [extracellular] -> Sodium [cytoplasm] + Glycine [extracellular] + L-Valine [cytoplasm]. Y+Lat2 Utilized Transport, encoded by SLC7A6. PMID 14770309, 14770310.
- Sodium [extracellular] + Glycine [extracellular] + L-Valine [cytoplasm] -> Sodium [cytoplasm] + Glycine [cytoplasm] + L-Valine [extracellular]. Y+Lat2 Utilized Transport, encoded by SLC7A6. PMID 14770309, 14770310.
- Sodium [extracellular] + Glycine [cytoplasm] + L-Threonine [extracellular] -> Sodium [cytoplasm] + Glycine [extracellular] + L-Threonine [cytoplasm]. Y+Lat2 Utilized Transport, encoded by SLC7A6. PMID 14770309, 14770310.
- Sodium [extracellular] + Glycine [extracellular] + L-Threonine [cytoplasm] -> Sodium [cytoplasm] + Glycine [cytoplasm] + L-Threonine [extracellular]. Y+Lat2 Utilized Transport, encoded by SLC7A6. PMID 14770309, 14770310.
- Sodium [extracellular] + Glycine [cytoplasm] + L-Homoserine [extracellular] -> Sodium [cytoplasm] + Glycine [extracellular] + L-Homoserine [cytoplasm]. Y+Lat2 Utilized Transport, encoded by SLC7A6. PMID 14770309, 14770310.
- Sodium [extracellular] + Glycine [extracellular] + L-Homoserine [cytoplasm] -> Sodium [cytoplasm] + Glycine [cytoplasm] + L-Homoserine [extracellular]. Y+Lat2 Utilized Transport, encoded by SLC7A6. PMID 14770309, 14770310.
- Sodium [extracellular] + Glycine [cytoplasm] + L-Isoleucine [extracellular] -> Sodium [cytoplasm] + Glycine [extracellular] + L-Isoleucine [cytoplasm]. Y+Lat2 Utilized Transport, encoded by SLC7A6. PMID 14770309, 14770310.
- Sodium [extracellular] + Glycine [extracellular] + L-Isoleucine [cytoplasm] -> Sodium [cytoplasm] + Glycine [cytoplasm] + L-Isoleucine [extracellular]. Y+Lat2 Utilized Transport, encoded by SLC7A6. PMID 14770309, 14770310.
- Glycine [cytoplasm] + L-Lysine [extracellular] -> Glycine [extracellular] + L-Lysine [cytoplasm]. Amino Acid-Polyamine-Organocation (Apc) Tcdb:2.A.3.8.15, encoded by SLC7A9. PMID 14770309, 14770310.
- Sodium [extracellular] + Glycine [extracellular] + L-Lysine [cytoplasm] -> Sodium [cytoplasm] + Glycine [cytoplasm] + L-Lysine [extracellular]. Y+Lat2 Utilized Transport, encoded by SLC7A6. PMID 14770309, 14770310.
- Glycine [cytoplasm] + Ornithine [extracellular] -> Ornithine [cytoplasm] + Glycine [extracellular]. Amino Acid-Polyamine-Organocation (Apc) Tcdb:2.A.3.8.15, encoded by SLC7A9. PMID 14770309, 14770310.
- Sodium [extracellular] + Ornithine [cytoplasm] + Glycine [extracellular] -> Sodium [cytoplasm] + Glycine [cytoplasm] + Ornithine [extracellular]. Y+Lat2 Utilized Transport, encoded by SLC7A6. PMID 14770309, 14770310.
- Water + Glycyl-Glycine <-> 2 Glycine in the cytoplasm. Hydrolysis of Glycylycine for Uptake, encoded by CNDP1 or CNDP2. PMID 6993048, 4919261, 20178671, 12473676.
- Water + Glycylsarcosine <-> Glycine + Sarcosine in the cytoplasm. Hydrolysis of Glycylsarcosine for Uptake, encoded by TPP1. PMID 6746633, 4778946, 7171621, 3293467.
- Proton [cytoplasm] + Sodium [extracellular] + Glycine [extracellular] <-> Proton [extracellular] + Sodium [cytoplasm] + Glycine [cytoplasm]. Transport of Glycine with Symport of Sodium And Antiport of Proton by Snat5 Transporter, encoded by SLC38A5. PMID 12845534, 18195088.
- Water + L-Prolinylglycine <-> Glycine + L-Proline in the cytoplasm. Hydrolysis of Glycylproline, encoded by PEPD. PMID 15552267.
- Water + Leucyl-Glycine <-> Glycine + L-Leucine in the cytoplasm. Hydrolysis of Leucylglycine (EC 3.4.11.1), no gene assigned. most probable reaction. added during gap filling.
- Water + Glycylleucine <-> Glycine + L-Leucine in the cytoplasm. Hydrolysis of Glycylleucine (EC 3.4.11.2), encoded by DPEP1 or CNDP2. PMID 4074331, 964683. BRENDA also lists beta-Ala-His dipeptidase (E.C. 3.4.13.20) as another enzyme catalyzing this reaction, but no literature evidence found.
- Water + Glycylproline <-> Glycine + L-Proline in the cytoplasm. Hydrolysis of Prolylglycine (EC 3.4.13.18), encoded by PEPD. PMID 14580160, 2317925, 18340504.
- Proton [extracellular] + Glycine [extracellular] <-> Proton [cytoplasm] + Glycine [cytoplasm]. Glycine Reversible Transport via Proton Symport, encoded by SLC36A2 or SLC36A1. PMID 11390972, 11959859.
- L-Serine [extracellular] + L-Proline [cytoplasm] <-> L-Serine [cytoplasm] + L-Proline [extracellular]. Amino Acid-Polyamine-Organocation (Apc) Tcdb:2.A.3.8.1, encoded by SLC7A5. PMID 14770309, 14770310.
- Sodium [extracellular] + L-Proline [extracellular] -> Sodium [cytoplasm] + L-Proline [cytoplasm]. Na+/Proline-L Symporter, encoded by SLC38A4 or SLC38A1 or SLC38A2 or (SLC6A19 and CLTRN) or (SLC6A19 and ACE2). PMID 10747860, 10891391, 10930503, 11325958, 11342143, 11414754.
- L-Methionine [extracellular] + L-Proline [cytoplasm] <-> L-Methionine [cytoplasm] + L-Proline [extracellular]. Amino Acid-Polyamine-Organocation (Apc) Tcdb:2.A.3.8.1, encoded by SLC7A5. PMID 14770309, 14770310.
- L-Methionine [extracellular] <-> L-Methionine [cytoplasm]. L-Methionine Transport via Diffusion (Extracellular to Cytosol), encoded by SLC43A1 or SLC43A2. PMID 12930836, 14624363, 15659399.
- L-Serine [extracellular] + L-Methionine [cytoplasm] <-> L-Serine [cytoplasm] + L-Methionine [extracellular]. Amino Acid-Polyamine-Organocation (Apc) Tcdb:2.A.3.8.1, encoded by SLC7A5. PMID 14770309, 14770310.
- L-Leucine [cytoplasm] + L-Methionine [extracellular] -> L-Methionine [cytoplasm] + L-Leucine [extracellular]. Methionine/Leucine Exchange (Met In), encoded by SLC3A2 and SLC7A5. PMID 14770310. SAB see PMID 14770310
- Sodium [extracellular] + L-Leucine [extracellular] -> Sodium [cytoplasm] + L-Leucine [cytoplasm]. Transport of L-Leucine via Sodium Symport, encoded by SLC38A1 or SLC7A3 or SLC3A2 or SLC7A2 or SLC7A1 or SLC6A14 or SLC38A4 or (SLC6A19 and CLTRN) or (SLC6A19 and ACE2). PMID 10391915, 10891391, 11325958, 11342143, 11414754, 11591158, 11891586, 12049641, 1348489, 1376926, 14770310, 7534987, 8954799.
- L-Leucine [extracellular] <-> L-Leucine [cytoplasm]. Transport of L-Leucine  via Diffusion, encoded by SLC43A1 or SLC43A2. PMID 12930836, 14624363, 15659399.
- L-Serine [extracellular] + L-Leucine [cytoplasm] <-> L-Serine [cytoplasm] + L-Leucine [extracellular]. Amino Acid-Polyamine-Organocation (Apc) Tcdb:2.A.3.8.1, encoded by SLC7A5. PMID 14770309, 14770310.
- L-Leucine [cytoplasm] + L-Tryptophan [extracellular] <-> L-Leucine [extracellular] + L-Tryptophan [cytoplasm]. Amino Acid-Polyamine-Organocation (Apc) Tcdb:2.A.3.8.1, encoded by SLC7A5. PMID 14770309, 14770310.
- L-Leucine [cytoplasm] + L-Phenylalanine [extracellular] <-> L-Leucine [extracellular] + L-Phenylalanine [cytoplasm]. Amino Acid-Polyamine-Organocation (Apc) Tcdb:2.A.3.8.1, encoded by SLC7A5. PMID 14770309, 14770310.
- L-Leucine [cytoplasm] + L-Tyrosine [extracellular] <-> L-Tyrosine [cytoplasm] + L-Leucine [extracellular]. Amino Acid-Polyamine-Organocation (Apc) Tcdb:2.A.3.8.1, encoded by SLC7A5. PMID 14770309, 14770310.
- L-Leucine [extracellular] + L-Proline [cytoplasm] <-> L-Leucine [cytoplasm] + L-Proline [extracellular]. Amino Acid-Polyamine-Organocation (Apc) Tcdb:2.A.3.8.1, encoded by SLC7A5. PMID 14770309, 14770310.
- L-Leucine [extracellular] + L-Valine [cytoplasm] <-> L-Leucine [cytoplasm] + L-Valine [extracellular]. Amino Acid-Polyamine-Organocation (Apc) Tcdb:2.A.3.8.1, encoded by SLC7A5. PMID 14770309, 14770310.
- L-Threonine [cytoplasm] + L-Leucine [extracellular] <-> L-Threonine [extracellular] + L-Leucine [cytoplasm]. Amino Acid-Polyamine-Organocation (Apc) Tcdb:2.A.3.8.1, encoded by SLC7A5. PMID 14770309, 14770310.
- L-Homoserine [cytoplasm] + L-Leucine [extracellular] <-> L-Homoserine [extracellular] + L-Leucine [cytoplasm]. Amino Acid-Polyamine-Organocation (Apc) Tcdb:2.A.3.8.1, encoded by SLC7A5. PMID 14770309, 14770310.
- Sodium [extracellular] + L-Homoserine [extracellular] -> Sodium [cytoplasm] + L-Homoserine [cytoplasm]. L-Homoserine via Sodium Symport, encoded by SLC7A1 or SLC7A3 or SLC7A2. PMID 11591158, 11891586, 12049641, 1348489, 14770310, 7534987, 8954799.
- L-Serine [extracellular] + L-Homoserine [cytoplasm] <-> L-Serine [cytoplasm] + L-Homoserine [extracellular]. Amino Acid-Polyamine-Organocation (Apc) Tcdb:2.A.3.8.1, encoded by SLC7A5. PMID 14770309, 14770310.
- L-Homoserine [cytoplasm] + L-Methionine [extracellular] <-> L-Methionine [cytoplasm] + L-Homoserine [extracellular]. Amino Acid-Polyamine-Organocation (Apc) Tcdb:2.A.3.8.1, encoded by SLC7A5. PMID 14770309, 14770310.
- L-Homoserine [cytoplasm] + L-Tryptophan [extracellular] <-> L-Homoserine [extracellular] + L-Tryptophan [cytoplasm]. Amino Acid-Polyamine-Organocation (Apc) Tcdb:2.A.3.8.1, encoded by SLC7A5. PMID 14770309, 14770310.
- L-Homoserine [cytoplasm] + L-Phenylalanine [extracellular] <-> L-Homoserine [extracellular] + L-Phenylalanine [cytoplasm]. Amino Acid-Polyamine-Organocation (Apc) Tcdb:2.A.3.8.1, encoded by SLC7A5. PMID 14770309, 14770310.
- L-Homoserine [cytoplasm] + L-Tyrosine [extracellular] <-> L-Homoserine [extracellular] + L-Tyrosine [cytoplasm]. Amino Acid-Polyamine-Organocation (Apc) Tcdb:2.A.3.8.1, encoded by SLC7A5. PMID 14770309, 14770310.
- L-Homoserine [cytoplasm] + L-Proline [extracellular] <-> L-Homoserine [extracellular] + L-Proline [cytoplasm]. Amino Acid-Polyamine-Organocation (Apc) Tcdb:2.A.3.8.1, encoded by SLC7A5. PMID 14770309, 14770310.
- L-Homoserine [cytoplasm] + L-Valine [extracellular] <-> L-Homoserine [extracellular] + L-Valine [cytoplasm]. Amino Acid-Polyamine-Organocation (Apc) Tcdb:2.A.3.8.1, encoded by SLC7A5. PMID 14770309, 14770310.
- L-Threonine [extracellular] + L-Homoserine [cytoplasm] <-> L-Threonine [cytoplasm] + L-Homoserine [extracellular]. Amino Acid-Polyamine-Organocation (Apc) Tcdb:2.A.3.8.1, encoded by SLC7A5. PMID 14770309, 14770310.
- L-Homoserine [extracellular] + L-Isoleucine [cytoplasm] <-> L-Homoserine [cytoplasm] + L-Isoleucine [extracellular]. Amino Acid-Polyamine-Organocation (Apc) Tcdb:2.A.3.8.1, encoded by SLC7A5. PMID 14770309, 14770310.
- Sodium [extracellular] + L-Serine [extracellular] + L-Homoserine [cytoplasm] -> Sodium [cytoplasm] + L-Serine [cytoplasm] + L-Homoserine [extracellular]. Y+Lat2 Utilized Transport, encoded by SLC7A6. PMID 14770309, 14770310.
- Sodium [extracellular] + L-Serine [cytoplasm] + L-Homoserine [extracellular] -> Sodium [cytoplasm] + L-Serine [extracellular] + L-Homoserine [cytoplasm]. Y+Lat2 Utilized Transport, encoded by SLC7A6. PMID 14770309, 14770310.
- Sodium [extracellular] + L-Homoserine [cytoplasm] + L-Methionine [extracellular] -> Sodium [cytoplasm] + L-Methionine [cytoplasm] + L-Homoserine [extracellular]. Y+Lat2 Utilized Transport, encoded by SLC7A6. PMID 14770309, 14770310.
- Sodium [extracellular] + L-Methionine [cytoplasm] + L-Homoserine [extracellular] -> Sodium [cytoplasm] + L-Homoserine [cytoplasm] + L-Methionine [extracellular]. Y+Lat2 Utilized Transport, encoded by SLC7A6. PMID 14770309, 14770310.
- Sodium [extracellular] + L-Homoserine [cytoplasm] + L-Tryptophan [extracellular] -> Sodium [cytoplasm] + L-Homoserine [extracellular] + L-Tryptophan [cytoplasm]. Y+Lat2 Utilized Transport, encoded by SLC7A6. PMID 14770309, 14770310.
- Sodium [extracellular] + L-Homoserine [extracellular] + L-Tryptophan [cytoplasm] -> Sodium [cytoplasm] + L-Homoserine [cytoplasm] + L-Tryptophan [extracellular]. Y+Lat2 Utilized Transport, encoded by SLC7A6. PMID 14770309, 14770310.
- Sodium [extracellular] + L-Homoserine [cytoplasm] + L-Phenylalanine [extracellular] -> Sodium [cytoplasm] + L-Homoserine [extracellular] + L-Phenylalanine [cytoplasm]. Y+Lat2 Utilized Transport, encoded by SLC7A6. PMID 14770309, 14770310.
- Sodium [extracellular] + L-Homoserine [extracellular] + L-Phenylalanine [cytoplasm] -> Sodium [cytoplasm] + L-Homoserine [cytoplasm] + L-Phenylalanine [extracellular]. Y+Lat2 Utilized Transport, encoded by SLC7A6. PMID 14770309, 14770310.
- Sodium [extracellular] + L-Homoserine [cytoplasm] + L-Tyrosine [extracellular] -> Sodium [cytoplasm] + L-Homoserine [extracellular] + L-Tyrosine [cytoplasm]. Y+Lat2 Utilized Transport, encoded by SLC7A6. PMID 14770309, 14770310.
- Sodium [extracellular] + L-Homoserine [extracellular] + L-Tyrosine [cytoplasm] -> Sodium [cytoplasm] + L-Homoserine [cytoplasm] + L-Tyrosine [extracellular]. Y+Lat2 Utilized Transport, encoded by SLC7A6. PMID 14770309, 14770310.
- Sodium [extracellular] + L-Homoserine [cytoplasm] + L-Leucine [extracellular] -> Sodium [cytoplasm] + L-Homoserine [extracellular] + L-Leucine [cytoplasm]. Y+Lat2 Utilized Transport, encoded by SLC7A6. PMID 14770309, 14770310.
- Sodium [extracellular] + L-Homoserine [extracellular] + L-Leucine [cytoplasm] -> Sodium [cytoplasm] + L-Homoserine [cytoplasm] + L-Leucine [extracellular]. Y+Lat2 Utilized Transport, encoded by SLC7A6. PMID 14770309, 14770310.
- Sodium [extracellular] + L-Homoserine [cytoplasm] + L-Proline [extracellular] -> Sodium [cytoplasm] + L-Homoserine [extracellular] + L-Proline [cytoplasm]. Y+Lat2 Utilized Transport, encoded by SLC7A6. PMID 14770309, 14770310.
- Sodium [extracellular] + L-Homoserine [extracellular] + L-Proline [cytoplasm] -> Sodium [cytoplasm] + L-Homoserine [cytoplasm] + L-Proline [extracellular]. Y+Lat2 Utilized Transport, encoded by SLC7A6. PMID 14770309, 14770310.
- Sodium [extracellular] + L-Homoserine [cytoplasm] + L-Valine [extracellular] -> Sodium [cytoplasm] + L-Homoserine [extracellular] + L-Valine [cytoplasm]. Y+Lat2 Utilized Transport, encoded by SLC7A6. PMID 14770309, 14770310.
- Sodium [extracellular] + L-Homoserine [extracellular] + L-Valine [cytoplasm] -> Sodium [cytoplasm] + L-Homoserine [cytoplasm] + L-Valine [extracellular]. Y+Lat2 Utilized Transport, encoded by SLC7A6. PMID 14770309, 14770310.
- Sodium [extracellular] + L-Threonine [extracellular] + L-Homoserine [cytoplasm] -> Sodium [cytoplasm] + L-Threonine [cytoplasm] + L-Homoserine [extracellular]. Y+Lat2 Utilized Transport, encoded by SLC7A6. PMID 14770309, 14770310.
- Sodium [extracellular] + L-Threonine [cytoplasm] + L-Homoserine [extracellular] -> Sodium [cytoplasm] + L-Threonine [extracellular] + L-Homoserine [cytoplasm]. Y+Lat2 Utilized Transport, encoded by SLC7A6. PMID 14770309, 14770310.
- Sodium [extracellular] + L-Homoserine [cytoplasm] + L-Isoleucine [extracellular] -> Sodium [cytoplasm] + L-Homoserine [extracellular] + L-Isoleucine [cytoplasm]. Y+Lat2 Utilized Transport, encoded by SLC7A6. PMID 14770309, 14770310.
- Sodium [extracellular] + L-Homoserine [extracellular] + L-Isoleucine [cytoplasm] -> Sodium [cytoplasm] + L-Homoserine [cytoplasm] + L-Isoleucine [extracellular]. Y+Lat2 Utilized Transport, encoded by SLC7A6. PMID 14770309, 14770310.
- L-Lysine [extracellular] + L-Homoserine [cytoplasm] -> L-Lysine [cytoplasm] + L-Homoserine [extracellular]. Amino Acid-Polyamine-Organocation (Apc) Tcdb:2.A.3.8.15, encoded by SLC7A9. PMID 14770309, 14770310.
- Sodium [extracellular] + L-Lysine [cytoplasm] + L-Homoserine [extracellular] -> Sodium [cytoplasm] + L-Lysine [extracellular] + L-Homoserine [cytoplasm]. Y+Lat2 Utilized Transport, encoded by SLC7A6. PMID 14770309, 14770310.
- L-Homoserine [cytoplasm] + Ornithine [extracellular] -> Ornithine [cytoplasm] + L-Homoserine [extracellular]. Amino Acid-Polyamine-Organocation (Apc) Tcdb:2.A.3.8.15, encoded by SLC7A9. PMID 14770309, 14770310.
- Sodium [extracellular] + Ornithine [cytoplasm] + L-Homoserine [extracellular] -> Sodium [cytoplasm] + L-Homoserine [cytoplasm] + Ornithine [extracellular]. Y+Lat2 Utilized Transport, encoded by SLC7A6. PMID 14770309, 14770310.
- L-Histidine [extracellular] + L-Homoserine [cytoplasm] -> L-Homoserine [extracellular] + L-Histidine [cytoplasm]. Amino Acid-Polyamine-Organocation (Apc) Tcdb:2.A.3.8.15, encoded by SLC7A9. PMID 14770309, 14770310.
- Sodium [extracellular] + L-Serine [extracellular] + L-Histidine [cytoplasm] -> Sodium [cytoplasm] + L-Serine [cytoplasm] + L-Histidine [extracellular]. Y+Lat2 Utilized Transport, encoded by SLC7A6. PMID 14770309, 14770310.
- L-Methionine [cytoplasm] + L-Histidine [extracellular] -> L-Histidine [cytoplasm] + L-Methionine [extracellular]. Amino Acid-Polyamine-Organocation (Apc) Tcdb:2.A.3.8.15, encoded by SLC7A9. PMID 14770309, 14770310.
- Sodium [extracellular] + L-Histidine [cytoplasm] + L-Methionine [extracellular] -> Sodium [cytoplasm] + L-Methionine [cytoplasm] + L-Histidine [extracellular]. Y+Lat2 Utilized Transport, encoded by SLC7A6. PMID 14770309, 14770310.
- L-Histidine [extracellular] + L-Tryptophan [cytoplasm] -> L-Histidine [cytoplasm] + L-Tryptophan [extracellular]. Amino Acid-Polyamine-Organocation (Apc) Tcdb:2.A.3.8.15, encoded by SLC7A9. PMID 14770309, 14770310.
- Sodium [extracellular] + L-Histidine [cytoplasm] + L-Tryptophan [extracellular] -> Sodium [cytoplasm] + L-Histidine [extracellular] + L-Tryptophan [cytoplasm]. Y+Lat2 Utilized Transport, encoded by SLC7A6. PMID 14770309, 14770310.
- L-Histidine [extracellular] + L-Phenylalanine [cytoplasm] -> L-Histidine [cytoplasm] + L-Phenylalanine [extracellular]. Amino Acid-Polyamine-Organocation (Apc) Tcdb:2.A.3.8.15, encoded by SLC7A9. PMID 14770309, 14770310.
- Sodium [extracellular] + L-Histidine [cytoplasm] + L-Phenylalanine [extracellular] -> Sodium [cytoplasm] + L-Histidine [extracellular] + L-Phenylalanine [cytoplasm]. Y+Lat2 Utilized Transport, encoded by SLC7A6. PMID 14770309, 14770310.
- L-Histidine [extracellular] + L-Tyrosine [cytoplasm] -> L-Histidine [cytoplasm] + L-Tyrosine [extracellular]. Amino Acid-Polyamine-Organocation (Apc) Tcdb:2.A.3.8.15, encoded by SLC7A9. PMID 14770309, 14770310.
- Sodium [extracellular] + L-Histidine [cytoplasm] + L-Tyrosine [extracellular] -> Sodium [cytoplasm] + L-Histidine [extracellular] + L-Tyrosine [cytoplasm]. Y+Lat2 Utilized Transport, encoded by SLC7A6. PMID 14770309, 14770310.